# 2-Oxocarboxylic acid metabolism - Acinetobacter towneri
KEGG pathway atg01210
Organism: Acinetobacter towneri (Prokaryotes > Bacteria > other Gammaproteobacteria > Acinetobacter)
The steps and any description are KEGG's general ones. This genome's genes are matched to them by orthology.
Class: Pathway map

2-Oxocarboxylic acids, also called 2-oxo acids and alpha-keto acids, are the most elementary set of metabolites that includes pyruvate (2-oxopropanoate), 2-oxobutanoate, oxaloacetate (2-oxosuccinate) and 2-oxoglutarate. This diagram illustrates the architecture of chain extension and modification reaction modules for 2-oxocarboxylic acids. The chain extension module RM001 is a tricarboxylic pathway where acetyl-CoA derived carbon is used to extend the chain length by one. The chain modification modules RM002 (including RM032) and RM033, together with a reductive amination step (RC00006 or RC00036), generate basic and branched-chain amino acids, respectively. The modification module RM030 is used in the biosynthesis of glucosinolates, a class of plant secondary metabolites, for conversion to oxime followed by addition of thio-glucose moiety. Furthermore, the chain extension from 2-oxoadipate to 2-oxosuberate is followed by coenzyme B biosynthesis in methonogenic archaea.

## Valine/isoleucine biosynthesis, pyruvate => valine / 2-oxobutanoate => isoleucine (module M00019, complete in this genome)
Step 1: Pyruvate => (S)-2-Acetolactate. (S)-2-Acetolactate + CO2 <=> 2 Pyruvate (R00226, EC 2.2.1.6). Catalysed by acetolactate synthase I/II/III large subunit: J4G44_00315; acetolactate synthase I/III small subunit: ilvN (J4G44_00310).
Step 2: (S)-2-Acetolactate <=> 3-Hydroxy-3-methyl-2-oxobutanoic acid (R05071, EC 1.1.1.86). Catalysed by ketol-acid reductoisomerase: ilvC (J4G44_00305).
Step 3: 3-Hydroxy-3-methyl-2-oxobutanoic acid => (R)-2,3-Dihydroxy-3-methylbutanoate. (R)-2,3-Dihydroxy-3-methylbutanoate + NADP+ <=> 3-Hydroxy-3-methyl-2-oxobutanoic acid + NADPH + H+ (R04440, EC 1.1.1.86). Catalysed by ketol-acid reductoisomerase: ilvC.
Alternative to steps 2-3: (S)-2-Acetolactate => (R)-2,3-Dihydroxy-3-methylbutanoate. (R)-2,3-Dihydroxy-3-methylbutanoate + NADP+ <=> (S)-2-Acetolactate + NADPH + H+ (R04439, EC 1.1.1.86). Catalysed by ketol-acid reductoisomerase: ilvC.
Step 4: (R)-2,3-Dihydroxy-3-methylbutanoate => 3-Methyl-2-oxobutanoic acid. (R)-2,3-Dihydroxy-3-methylbutanoate <=> 3-Methyl-2-oxobutanoic acid + H2O (R04441, EC 4.2.1.9). Catalysed by dihydroxy-acid dehydratase: ilvD (J4G44_02720), ilvD (J4G44_02725).
Step 5: 3-Methyl-2-oxobutanoic acid <=> L-Valine. L-Valine + 2-Oxoglutarate <=> 3-Methyl-2-oxobutanoic acid + L-Glutamate (R01214, EC 2.6.1.42). Catalysed by branched-chain amino acid aminotransferase: J4G44_00105.
Step 6: New starting compound: 2-Oxobutanoate => (S)-2-Aceto-2-hydroxybutanoate. Pyruvate + 2-Oxobutanoate <=> (S)-2-Aceto-2-hydroxybutanoate + CO2 (R08648, EC 2.2.1.6). Catalysed by acetolactate synthase I/II/III large subunit: J4G44_00315; acetolactate synthase I/III small subunit: ilvN.
Step 7: (S)-2-Aceto-2-hydroxybutanoate <=> (R)-3-Hydroxy-3-methyl-2-oxopentanoate (R05069, EC 1.1.1.86). Catalysed by ketol-acid reductoisomerase: ilvC.
Step 8: (R)-3-Hydroxy-3-methyl-2-oxopentanoate => (R)-2,3-Dihydroxy-3-methylpentanoate. (R)-2,3-Dihydroxy-3-methylpentanoate + NADP+ <=> (R)-3-Hydroxy-3-methyl-2-oxopentanoate + NADPH + H+ (R05068, EC 1.1.1.86). Catalysed by ketol-acid reductoisomerase: ilvC.
Step 9: (R)-2,3-Dihydroxy-3-methylpentanoate => (S)-3-Methyl-2-oxopentanoic acid. (R)-2,3-Dihydroxy-3-methylpentanoate <=> (S)-3-Methyl-2-oxopentanoic acid + H2O (R05070, EC 4.2.1.9). Catalysed by dihydroxy-acid dehydratase: ilvD.
Step 10: (S)-3-Methyl-2-oxopentanoic acid <=> L-Isoleucine. L-Isoleucine + 2-Oxoglutarate <=> (S)-3-Methyl-2-oxopentanoic acid + L-Glutamate (R02199, EC 2.6.1.42). Catalysed by branched-chain amino acid aminotransferase: J4G44_00105.

## Citrate cycle, first carbon oxidation, oxaloacetate => 2-oxoglutarate (module M00010, complete in this genome)
Step 1: Oxaloacetate + Acetyl-CoA => Citrate. Citrate + CoA <=> Acetyl-CoA + H2O + Oxaloacetate (R00351, EC 2.3.3.1, 2.3.3.5). Catalysed by citrate synthase: gltA (J4G44_05885); 2-methylcitrate synthase: prpC (J4G44_09085).
Step 2: Citrate => Isocitrate. Citrate <=> cis-Aconitate + H2O (R01325, EC 4.2.1.3). Catalysed by aconitate hydratase 2 / 2-methylisocitrate dehydratase: J4G44_09615. Then: Isocitrate <=> cis-Aconitate + H2O (R01900, EC 4.2.1.3). Catalysed by aconitate hydratase 2 / 2-methylisocitrate dehydratase: J4G44_09615. Alternatively: Citrate <=> Isocitrate (R01324, EC 4.2.1.3). Catalysed by aconitate hydratase 2 / 2-methylisocitrate dehydratase: J4G44_09615.
Step 3: Isocitrate => 2-Oxoglutarate. Isocitrate + NADP+ <=> Oxalosuccinate + NADPH + H+ (R01899, EC 1.1.1.42). Catalysed by isocitrate dehydrogenase: J4G44_00365. Then: Oxalosuccinate <=> 2-Oxoglutarate + CO2 (R00268, EC 1.1.1.42). Catalysed by isocitrate dehydrogenase: J4G44_00365. Alternatively: Isocitrate + NADP+ <=> 2-Oxoglutarate + CO2 + NADPH + H+ (R00267, EC 1.1.1.42). Catalysed by isocitrate dehydrogenase: J4G44_00365.

## Ornithine biosynthesis, glutamate => ornithine (module M00028, complete in this genome)
Step 1: L-Glutamate => N-Acetyl-L-glutamate. Acetyl-CoA + L-Glutamate <=> CoA + N-Acetyl-L-glutamate (R00259, EC 2.3.1.1). Catalysed by glutamate N-acetyltransferase / amino-acid N-acetyltransferase: argJ (J4G44_04985); amino-acid N-acetyltransferase: argA (J4G44_02350).
Step 2: N-Acetyl-L-glutamate => N-Acetyl-L-glutamate 5-phosphate. ATP + N-Acetyl-L-glutamate <=> ADP + N-Acetyl-L-glutamate 5-phosphate (R02649, EC 2.7.2.8). Catalysed by acetylglutamate kinase: argB (J4G44_12000).
Step 3: N-Acetyl-L-glutamate 5-phosphate => N-Acetyl-L-glutamate 5-semialdehyde. N-Acetyl-L-glutamate 5-semialdehyde + Orthophosphate + NADP+ <=> N-Acetyl-L-glutamate 5-phosphate + NADPH + H+ (R03443, EC 1.2.1.38). Catalysed by N-acetyl-gamma-glutamyl-phosphate reductase: J4G44_09130.
Step 4: N-Acetyl-L-glutamate 5-semialdehyde => N-Acetylornithine. N-Acetylornithine + 2-Oxoglutarate <=> N-Acetyl-L-glutamate 5-semialdehyde + L-Glutamate (R02283, EC 2.6.1.11). Catalysed by acetylornithine/N-succinyldiaminopimelate aminotransferase: J4G44_07160.
Step 5: N-Acetylornithine => L-Ornithine. N-Acetylornithine + L-Glutamate <=> L-Ornithine + N-Acetyl-L-glutamate (R02282, EC 2.3.1.35). Catalysed by glutamate N-acetyltransferase / amino-acid N-acetyltransferase: argJ.

## Leucine biosynthesis, 2-oxoisovalerate => 2-oxoisocaproate (module M00432, complete in this genome)
Step 1: 3-Methyl-2-oxobutanoic acid + Acetyl-CoA => alpha-Isopropylmalate. alpha-Isopropylmalate + CoA <=> Acetyl-CoA + 3-Methyl-2-oxobutanoic acid + H2O (R01213, EC 2.3.3.13). Catalysed by 2-isopropylmalate synthase: leuA (J4G44_00655).
Step 2: alpha-Isopropylmalate => (2R,3S)-3-Isopropylmalate. alpha-Isopropylmalate <=> 2-Isopropylmaleate + H2O (R03968, EC 4.2.1.33). Catalysed by 3-isopropylmalate/(R)-2-methylmalate dehydratase large subunit: leuC (J4G44_04515); 3-isopropylmalate/(R)-2-methylmalate dehydratase small subunit: leuD (J4G44_04520). Then: (2R,3S)-3-Isopropylmalate <=> 2-Isopropylmaleate + H2O (R04001, EC 4.2.1.33). Catalysed by 3-isopropylmalate/(R)-2-methylmalate dehydratase large subunit: leuC; 3-isopropylmalate/(R)-2-methylmalate dehydratase small subunit: leuD.
Step 3: (2R,3S)-3-Isopropylmalate => 4-Methyl-2-oxopentanoate. (2R,3S)-3-Isopropylmalate + NAD+ <=> (2S)-2-Isopropyl-3-oxosuccinate + NADH + H+ (R04426, EC 1.1.1.85). Catalysed by 3-isopropylmalate dehydrogenase: leuB (J4G44_04530). Then: 4-Methyl-2-oxopentanoate + CO2 <=> (2S)-2-Isopropyl-3-oxosuccinate (R01652). Non-enzymatic.

## Ectoine biosynthesis, aspartate => ectoine (module M00033, partly present)
Step 1: L-Aspartate => 4-Phospho-L-aspartate. ATP + L-Aspartate <=> ADP + 4-Phospho-L-aspartate (R00480, EC 2.7.2.4). Catalysed by aspartate kinase: J4G44_07285.
Step 2: 4-Phospho-L-aspartate => L-Aspartate 4-semialdehyde. L-Aspartate 4-semialdehyde + Orthophosphate + NADP+ <=> 4-Phospho-L-aspartate + NADPH + H+ (R02291, EC 1.2.1.11). Catalysed by aspartate-semialdehyde dehydrogenase: asd (J4G44_04570).
Step 3: L-Aspartate 4-semialdehyde => L-2,4-Diaminobutanoate. L-Glutamate + L-Aspartate 4-semialdehyde <=> 2-Oxoglutarate + L-2,4-Diaminobutanoate (R06977, EC 2.6.1.76). Catalysed by diaminobutyrate-2-oxoglutarate transaminase: J4G44_07050.
Step 4: L-2,4-Diaminobutanoate => N(gamma)-Acetyldiaminobutyrate. Reaction R06978. No gene is listed for this step.
Step 5: N(gamma)-Acetyldiaminobutyrate => Ectoine. Reaction R06979. No gene is listed for this step.

## Isoleucine biosynthesis, pyruvate => 2-oxobutanoate (module M00535, partly present)
Step 1: Pyruvate => (R)-2-Methylmalate. Reaction R07399. No gene is listed for this step.
Step 2: (R)-2-Methylmalate => 2-Methylmaleate. (R)-2-Methylmalate <=> 2-Methylmaleate + H2O (R03896, EC 4.2.1.35). Catalysed by 3-isopropylmalate/(R)-2-methylmalate dehydratase large subunit: leuC; 3-isopropylmalate/(R)-2-methylmalate dehydratase small subunit: leuD.
Step 3: 2-Methylmaleate => D-erythro-3-Methylmalate. 2-Methylmaleate + H2O <=> D-erythro-3-Methylmalate (R03898, EC 4.2.1.35). Catalysed by 3-isopropylmalate/(R)-2-methylmalate dehydratase large subunit: leuC; 3-isopropylmalate/(R)-2-methylmalate dehydratase small subunit: leuD.
Step 4: D-erythro-3-Methylmalate => 2-Oxobutanoate. 2-Oxobutanoate + CO2 + NADH + H+ <=> D-erythro-3-Methylmalate + NAD+ (R00994, EC 1.1.1.85). Catalysed by 3-isopropylmalate dehydrogenase: leuB.

## Further reactions
2-Oxoglutarate <=> L-Glutamate. L-Alanine + 2-Oxoglutarate <=> Pyruvate + L-Glutamate (R00258, EC 2.6.1.2). Catalysed by alanine-synthesizing transaminase: J4G44_07635.
Links 2-Oxoglutarate + L-Phenylalanine and L-Glutamate + Phenylpyruvate. L-Phenylalanine + 2-Oxoglutarate <=> Phenylpyruvate + L-Glutamate (R00694, EC 2.6.1.1). Catalysed by aspartate aminotransferase: J4G44_06985.
Links 2-Oxoglutarate + L-Tyrosine and L-Glutamate + 3-(4-Hydroxyphenyl)pyruvate. L-Tyrosine + 2-Oxoglutarate <=> 3-(4-Hydroxyphenyl)pyruvate + L-Glutamate (R00734, EC 2.6.1.1). Catalysed by aspartate aminotransferase: J4G44_06985.
2-Oxoglutarate => Succinyl-CoA. 2-Oxoglutarate + CoA + NAD+ <=> Succinyl-CoA + CO2 + NADH + H+ (R08549, EC 1.2.1.105). Catalysed by 2-oxoglutarate dehydrogenase E1 component: J4G44_05910; dihydrolipoyl dehydrogenase: J4G44_04825, lpdA (J4G44_05920); 2-oxoglutarate dehydrogenase E2 component (dihydrolipoamide succinyltransferase): odhB (J4G44_05915).
2-Oxoadipate => Glutaryl-CoA. 2-Oxoadipate + CoA + NAD+ <=> Glutaryl-CoA + CO2 + NADH + H+ (R01933, EC 1.2.1.-). Catalysed by dihydrolipoyl dehydrogenase: J4G44_04825, lpdA; 2-oxoglutarate dehydrogenase E2 component (dihydrolipoamide succinyltransferase): odhB.
Pyruvate => Acetyl-CoA. Pyruvate + CoA + NAD+ <=> Acetyl-CoA + CO2 + NADH + H+ (R00209, EC 1.2.1.104). Catalysed by pyruvate dehydrogenase E1 component: aceE (J4G44_01895); dihydrolipoyl dehydrogenase: J4G44_04825, lpdA; pyruvate dehydrogenase E2 component (dihydrolipoyllysine-residue acetyltransferase): J4G44_01890.
3-Methyl-2-oxobutanoic acid => 2-Methylpropanoyl-CoA. 3-Methyl-2-oxobutanoic acid + CoA + NAD+ <=> 2-Methylpropanoyl-CoA + CO2 + NADH + H+ (R01210, EC 1.2.1.25). Catalysed by dihydrolipoyl dehydrogenase: J4G44_04825, lpdA.
2-Oxobutanoate <=> (S)-2-Aminobutanoate. (S)-2-Aminobutanoate + 2-Oxoglutarate <=> 2-Oxobutanoate + L-Glutamate (R10991, EC 2.6.1.42). Catalysed by branched-chain amino acid aminotransferase: J4G44_00105.
(S)-3-Methyl-2-oxopentanoic acid => (S)-2-Methylbutanoyl-CoA. (S)-3-Methyl-2-oxopentanoic acid + CoA + NAD+ <=> (S)-2-Methylbutanoyl-CoA + CO2 + NADH + H+ (R03171, EC 1.2.1.25). Catalysed by dihydrolipoyl dehydrogenase: J4G44_04825, lpdA.
Oxaloacetate <=> L-Aspartate. L-Aspartate + 2-Oxoglutarate <=> Oxaloacetate + L-Glutamate (R00355, EC 2.6.1.1). Catalysed by aspartate aminotransferase: J4G44_06985.
alpha-Isopropylmalate => (2R,3S)-3-Isopropylmalate. (2R,3S)-3-Isopropylmalate <=> alpha-Isopropylmalate (R10170, EC 4.2.1.33). Catalysed by 3-isopropylmalate/(R)-2-methylmalate dehydratase large subunit: leuC; 3-isopropylmalate/(R)-2-methylmalate dehydratase small subunit: leuD.
(2R,3S)-3-Isopropylmalate => 4-Methyl-2-oxopentanoate. (2R,3S)-3-Isopropylmalate + NAD+ <=> 4-Methyl-2-oxopentanoate + CO2 + NADH + H+ (R10052, EC 1.1.1.85). Catalysed by 3-isopropylmalate dehydrogenase: leuB.
4-Methyl-2-oxopentanoate <=> L-Leucine. L-Leucine + 2-Oxoglutarate <=> 4-Methyl-2-oxopentanoate + L-Glutamate (R01090, EC 2.6.1.42). Catalysed by branched-chain amino acid aminotransferase: J4G44_00105.
4-Methyl-2-oxopentanoate => 3-Methylbutanoyl-CoA. 4-Methyl-2-oxopentanoate + CoA + NAD+ <=> 3-Methylbutanoyl-CoA + CO2 + NADH + H+ (R01651, EC 1.2.1.25). Catalysed by dihydrolipoyl dehydrogenase: J4G44_04825, lpdA.
2-(2'-Methylthio)ethylmalic acid <=> 3-(2'-Methylthio)ethylmalic acid (R08620, EC 4.2.1.170). Catalysed by 3-isopropylmalate/(R)-2-methylmalate dehydratase large subunit: leuC.
Links 2-Oxo-5-methylthiopentanoic acid and Homomethionine. 2-Oxo-5-methylthiopentanoic acid + L-Amino acid <=> Homomethionine + 2-Oxo acid (R08622, EC 2.6.1.-). Catalysed by branched-chain amino acid aminotransferase: J4G44_00105.
2-(3'-Methylthio)propylmalic acid <=> 3-(3'-Methylthio)propylmalic acid (R08624, EC 4.2.1.170). Catalysed by 3-isopropylmalate/(R)-2-methylmalate dehydratase large subunit: leuC.
Links 2-Oxo-6-methylthiohexanoic acid and Dihomomethionine. 2-Oxo-6-methylthiohexanoic acid + L-Amino acid <=> Dihomomethionine + 2-Oxo acid (R08626, EC 2.6.1.-). Catalysed by branched-chain amino acid aminotransferase: J4G44_00105.
2-(4'-Methylthio)butylmalic acid <=> 3-(4'-Methylthio)butylmalic acid (R08628, EC 4.2.1.170). Catalysed by 3-isopropylmalate/(R)-2-methylmalate dehydratase large subunit: leuC.
2-(5'-Methylthio)pentylmalic acid <=> 3-(5'-Methylthio)pentylmalic acid (R08634, EC 4.2.1.170). Catalysed by 3-isopropylmalate/(R)-2-methylmalate dehydratase large subunit: leuC.
2-(6'-Methylthio)hexylmalic acid <=> 3-(6'-Methylthio)hexylmalic acid (R08641, EC 4.2.1.170). Catalysed by 3-isopropylmalate/(R)-2-methylmalate dehydratase large subunit: leuC.
2-(7'-Methylthio)heptylmalic acid <=> 3-(7'-Methylthio)heptylmalic acid (R08645, EC 4.2.1.170). Catalysed by 3-isopropylmalate/(R)-2-methylmalate dehydratase large subunit: leuC.

## Modules complete in this genome
Valine/isoleucine biosynthesis, pyruvate => valine / 2-oxobutanoate => isoleucine (M00019)
Ornithine biosynthesis, glutamate => ornithine (M00028)
Citrate cycle, first carbon oxidation, oxaloacetate => 2-oxoglutarate (M00010)
Citrate cycle, second carbon oxidation, 2-oxoglutarate => oxaloacetate (M00011)
Leucine biosynthesis, 2-oxoisovalerate => 2-oxoisocaproate (M00432)
Pyruvate oxidation, pyruvate => acetyl-CoA (M00307)
